One subsystem of MegaModel for ASV01281;seqs=8341;samples=151 from 1 members (ModelSEED/MicrobiomeNotebooks), a genome-scale metabolic model of Eubacterium ventriosum ATCC 27560: 3 reactions and 4 genes.
The model file names no subsystems; reactions are grouped by the subsystem or pathway that their identifiers have in BiGG, VMH, KEGG or MetaCyc, so a group may be only a fragment of its pathway.

- dCMP + H2O + H+ → dUMP + Ammonium in the cytosol. dCMP deaminase irreversible, encoded by 411463.4.peg.1427.
- (S)-dihydroorotate + NAD+ → H+ + NADH + Orotate in the cytosol. NAD dependent dihydoorotic acid dehydrogenase, encoded by 411463.4.605_10.peg or 411463.4.606_11.peg.
- P1,P4-Bis(5-uridyl) tetraphosphate; UppppU + H2O ⇌ 2 H+ + UMP + UTP in the cytosol. P1,P4-Bis(5-nucleosyl)-tetraphosphate nucleotidohydrolase (EC 3.6.1.17), encoded by 411463.4.peg.1229.

Genes: 411463.4.peg.1427, 411463.4.605_10.peg, 411463.4.606_11.peg, 411463.4.peg.1229

Subsystem: Pyrimidine catabolism